Fatty acid metabolism in Yarrowia lipolytica CLIB122
Subsystem of blankName (JBiaggi/GECKO), a genome-scale metabolic model of Yarrowia lipolytica CLIB122. It holds 31 reactions and 15 genes.

- acetyl-CoA + (R)-carnitine <-> coenzyme A + O-acetylcarnitine in the cytoplasm. carnitine O-acetyltransferase, encoded by YALI0F21197g.
- coenzyme A + O-acetylcarnitine <-> acetyl-CoA + (R)-carnitine in the mitochondrion. carnitine O-acetyltransferase, encoded by YALI0B10340g.
- 8 NAD + 8 coenzyme A + 6 oxygen + 8 H2O + octadec-9-ynoyl-CoA -> 8 H+_p+1 + 8 NADH + 9 acetyl-CoA + 6 hydrogen peroxide in the peroxisome. fatty acid oxidation (C18:2), encoded by YALI0C23859g or YALI0D24750g or YALI0E06567g or YALI0E27654g or YALI0E32835g or (YALI0F10857g and YALI0E18568g and YALI0E15378g and YALI0F22121g).
- (R)-3-hydroxytetradecanoyl-CoA + NAD <-> 3-oxotetradecanoyl-CoA + H+_p+1 + NADH in the peroxisome. 3-hydroxyacyl-CoA dehydrogenase (3-oxotetradecanoyl-CoA), encoded by YALI0E15378g.
- 3-oxotetradecanoyl-CoA + coenzyme A -> acetyl-CoA + lauroyl-CoA in the peroxisome. acetyl-CoA C-acyltransferase (lauroyl-CoA), encoded by YALI0E18568g.
- acetyl-CoA + (R)-carnitine <-> coenzyme A + O-acetylcarnitine in the peroxisome. carnitine O-acetyltransferase, encoded by YALI0B10340g.
- lauroyl-CoA + H2O -> H+_p+1 + coenzyme A + laurate in the peroxisome. peroxisomal acyl-CoA thioesterase, encoded by YALI0F14729g.
- NAD + (R)-3-hydroxydecanoyl-CoA <-> H+_p+1 + NADH + 3-oxodecanoyl-CoA in the peroxisome. 3-hydroxyacyl-CoA dehydrogenase (3-oxodecanoyl-CoA), encoded by YALI0E15378g.
- NAD + (R)-3-hydroxylauroyl-CoA <-> H+_p+1 + NADH + 3-oxolauroyl-CoA in the peroxisome. 3-hydroxyacyl-CoA dehydrogenase (3-oxododecanoyl-CoA), encoded by YALI0E15378g.
- NAD + (R)-3-hydroxypalmitoyl-CoA <-> H+_p+1 + NADH + 3-oxopalmitoyl-CoA in the peroxisome. 3-hydroxyacyl-CoA dehydrogenase (3-oxohexadecanoyl-CoA), encoded by YALI0E15378g.
- NAD + (R)-3-hydroxyoctadecanoyl-CoA <-> H+_p+1 + NADH + 3-oxooctadecanoyl-CoA in the peroxisome. 3-hydroxyacyl-CoA dehydrogenase (3-oxooctadecanoyl-CoA), encoded by YALI0E15378g.
- coenzyme A + 3-oxopalmitoyl-CoA -> acetyl-CoA + myristoyl-CoA in the peroxisome. acetyl-CoA C-acyltransferase (myristoyl-CoA), encoded by YALI0E18568g.
- myristoyl-CoA + H2O -> H+_p+1 + coenzyme A + myristate in the peroxisome. peroxisomal acyl-CoA thioesterase, encoded by YALI0F14729g.
- coenzyme A + 3-oxolauroyl-CoA -> acetyl-CoA + decanoyl-CoA in the peroxisome. acetyl-CoA C-acyltransferase (decanoyl-CoA), encoded by YALI0E18568g.
- decanoyl-CoA + H2O -> H+_p+1 + coenzyme A + decanoate in the peroxisome. peroxisomal acyl-CoA thioesterase, encoded by YALI0F14729g.
- coenzyme A + 3-oxodecanoyl-CoA -> acetyl-CoA + octanoyl-CoA in the peroxisome. acetyl-CoA C-acyltransferase (octanoyl-CoA), encoded by YALI0E18568g.
- octanoyl-CoA + H2O -> H+_p+1 + coenzyme A + octanoate in the peroxisome. peroxisomal acyl-CoA thioesterase, encoded by YALI0F14729g.
- palmitoyl-CoA + H2O -> H+_p+1 + coenzyme A + palmitate in the peroxisome. peroxisomal acyl-CoA thioesterase, encoded by YALI0F14729g.
- stearoyl-CoA + H2O -> H+_p+1 + coenzyme A + stearate in the peroxisome. peroxisomal acyl-CoA thioesterase, encoded by YALI0F14729g.
- H2O + hexanoyl-CoA -> H+_p+1 + coenzyme A + hexanoate in the peroxisome. peroxisomal acyl-CoA thioesterase (6:0), encoded by YALI0F14729g.
- H2O + palmitoleoyl-CoA -> H+_p+1 + coenzyme A + palmitoleate in the peroxisome. peroxisomal acyl-CoA thioesterase (16:1), encoded by YALI0F14729g.
- H2O + oleoyl-CoA -> H+_p+1 + coenzyme A + oleate in the peroxisome. peroxisomal acyl-CoA thioesterase (18:1), encoded by YALI0F14729g.
- trans-dec-2-enoyl-CoA + H2O -> (R)-3-hydroxydecanoyl-CoA in the peroxisome. 2-enoyl-CoA hydratase (3-hydroxydecanoyl-CoA), encoded by YALI0E15378g.
- trans-dodec-2-enoyl-CoA + H2O -> (R)-3-hydroxylauroyl-CoA in the peroxisome. 2-enoyl-CoA hydratase (3-hydroxydodecanoyl-CoA), encoded by YALI0E15378g.
- trans-tetradec-2-enoyl-CoA + H2O -> (R)-3-hydroxytetradecanoyl-CoA in the peroxisome. 2-enoyl-CoA hydratase (3-hydroxytetradecanoyl-CoA), encoded by YALI0E15378g.
- hexadec-2-enoyl-CoA + H2O -> (R)-3-hydroxypalmitoyl-CoA in the peroxisome. 2-enoyl-CoA hydratase (3-hydroxyhexadecanoyl-CoA), encoded by YALI0E15378g.
- trans-octadec-2-enoyl-CoA + H2O -> (R)-3-hydroxyoctadecanoyl-CoA in the peroxisome. 2-enoyl-CoA hydratase (3-hydroxyoctadecanoyl-CoA), encoded by YALI0E15378g.
- trans-hexacos-2-enoyl-CoA + H2O -> (R)-3-hydroxyhexacosanoyl-CoA in the peroxisome. 2-enoyl-CoA hydratase (3-hydroxyhexacosanoyl-CoA), encoded by YALI0E15378g.
- H2O + linoleoyl-CoA -> H+_p+1 + coenzyme A + linoleate in the peroxisome. peroxisomal acyl-CoA thioesterase (18:2), encoded by YALI0E16016g.
- H2O + butanoyl-CoA -> H+_p+1 + coenzyme A + butyrate in the peroxisome. peroxisomal acyl-CoA thioesterase (4:0), encoded by YALI0F14729g.
- coenzyme A + ATP + butyrate -> AMP + diphosphate + butanoyl-CoA in the peroxisome. fatty-acid--CoA ligase (butyrate), encoded by YALI0D19184g and YALI0B09361g.